Bile acid metabolism in Bacillus cereus F837
Subsystem of AGORA2 Bacillus cereus F837, a genome-scale metabolic model of Bacillus cereus F837, version 2.01. It holds 3 reactions and 26 genes.

1. Glycodeoxycholate hydrolysis by bile salt hydrolase (EC 3.5.1.24)
   Glycodeoxycholic Acid + Water -> deoxycholic acid + Glycine + proton  (extracellular space)
   Genes: WP_000755994.1 or WP_000797223.1 or WP_000726512.1 or BCF_RS08770 or BCF_RS15925 or WP_000402967.1 or BCF_RS17700 or WP_001266379.1 or WP_033681233.1 or WP_000734331.1 or BCF_RS10495 or BCF_RS17895 or BCF_RS04485 or WP_000135272.1 or BCF_RS12470 or WP_001240643.1 or WP_000791596.1 or WP_001022205.1 or BCF_RS25580 or BCF_RS17185 or BCF_RS12245 or BCF_RS25810 or WP_000540634.1 or BCF_RS04595

2. rxn03289
   3alpha,7alpha,12alpha,24-Tetrahydroxy-5beta-cholestanoyl-CoA + Nicotinamide adenine dinucleotide <-> 3alpha,7alpha,12alpha-trihydroxy-24-oxo-5beta-cholestan-26-oyl-CoA(4-) + proton + Nicotinamide adenine dinucleotide - reduced  (cytosol)
   Genes: BCF_RS24780 or WP_000486385.1

3. Taurodeoxycholate hydrolysis by bile salt hydrolase (EC 3.5.1.24)
   Water + Taurodeoxycholic acid -> deoxycholic acid + Taurine  (extracellular space)
   Genes: BCF_RS04595 or WP_000540634.1 or BCF_RS12245 or BCF_RS17185 or BCF_RS25810 or BCF_RS25580 or WP_000791596.1 or WP_001022205.1 or WP_001240643.1 or WP_000135272.1 or BCF_RS12470 or BCF_RS17895 or WP_000734331.1 or WP_033681233.1 or BCF_RS10495 or BCF_RS04485 or WP_001266379.1 or BCF_RS17700 or BCF_RS08770 or WP_000402967.1 or BCF_RS15925 or WP_000755994.1 or WP_000797223.1 or WP_000726512.1

Genes: WP_000755994.1, WP_000797223.1, WP_000726512.1, BCF_RS08770, BCF_RS15925, WP_000402967.1, BCF_RS17700, WP_001266379.1, WP_033681233.1, WP_000734331.1, BCF_RS10495, BCF_RS17895, BCF_RS04485, WP_000135272.1, BCF_RS12470, WP_001240643.1, WP_000791596.1, WP_001022205.1, BCF_RS25580, BCF_RS17185, BCF_RS12245, BCF_RS25810, WP_000540634.1, BCF_RS04595, BCF_RS24780, WP_000486385.1